A KEGG organism pathway
Organism: Brucella intermedia (Prokaryotes > Bacteria > Alphaproteobacteria > Brucella)
Projected from a reference pathway through KEGG orthologs, so not all of it need apply to this organism.

[Reactions]
* Catechol => 2-Hydroxymuconate semialdehyde. Catechol + Oxygen <=> 2-Hydroxymuconate semialdehyde (R00816, EC 1.13.11.2). Catalysed by catechol 2,3-dioxygenase: IAR37_07645.
* 4-Methylcatechol => 2-Hydroxy-5-methyl-cis,cis-muconic semialdehyde. 4-Methylcatechol + Oxygen <=> 2-Hydroxy-5-methyl-cis,cis-muconic semialdehyde (R05295, EC 1.13.11.2). Catalysed by catechol 2,3-dioxygenase: IAR37_07645.
* trans-Cinnamate => cis-3-(3-Carboxyethenyl)-3,5-cyclohexadiene-1,2-diol. trans-Cinnamate + Oxygen + NADH + H+ <=> cis-3-(3-Carboxyethenyl)-3,5-cyclohexadiene-1,2-diol + NAD+ (R06783, EC 1.14.12.19). Catalysed by 3-phenylpropionate/trans-cinnamate dioxygenase ferredoxin reductase component: IAR37_16980.
* 2-Oxo-2,3-dihydrofuran-5-acetate => 3-Oxoadipate. 2-Oxo-2,3-dihydrofuran-5-acetate + H2O <=> 3-Oxoadipate (R02991, EC 3.1.1.24). Catalysed by 3-oxoadipate enol-lactonase: pcaD (IAR37_17685).
* 3,4-Dihydroxybenzoate => 3-Carboxy-cis,cis-muconate. 3,4-Dihydroxybenzoate + Oxygen <=> 3-Carboxy-cis,cis-muconate (R01631, EC 1.13.11.3). Catalysed by protocatechuate 3,4-dioxygenase, alpha subunit: pcaG (IAR37_17670); protocatechuate 3,4-dioxygenase, beta subunit: pcaH (IAR37_17675).
* 3-Carboxy-cis,cis-muconate => 2-Carboxy-2,5-dihydro-5-oxofuran-2-acetate. 2-Carboxy-2,5-dihydro-5-oxofuran-2-acetate <=> 3-Carboxy-cis,cis-muconate (R03307, EC 5.5.1.2). Catalysed by 3-carboxy-cis,cis-muconate cycloisomerase: IAR37_17665.
* 2-Carboxy-2,5-dihydro-5-oxofuran-2-acetate => 2-Oxo-2,3-dihydrofuran-5-acetate. 2-Carboxy-2,5-dihydro-5-oxofuran-2-acetate <=> 2-Oxo-2,3-dihydrofuran-5-acetate + CO2 (R03470, EC 4.1.1.44). Catalysed by 4-carboxymuconolactone decarboxylase: pcaC (IAR37_17680).
* 4-Hydroxybenzoate => 3,4-Dihydroxybenzoate. 4-Hydroxybenzoate + Oxygen + NADPH + H+ <=> 3,4-Dihydroxybenzoate + NADP+ + H2O (R01298, EC 1.14.13.2). Catalysed by p-hydroxybenzoate 3-monooxygenase: pobA (IAR37_17695).
* 2,3-Dihydroxytoluene => 2-Hydroxy-6-keto-2,4-heptadienoate. 2,3-Dihydroxytoluene + Oxygen <=> 2-Hydroxy-6-keto-2,4-heptadienoate (R04089, EC 1.13.11.2). Catalysed by catechol 2,3-dioxygenase: IAR37_07645.
* Phenol => 4-Hydroxybenzoate. 4-Hydroxybenzoate <=> Phenol + CO2 (R01238, EC 4.1.1.61). Catalysed by flavin prenyltransferase: IAR37_15645.
* epsilon-Caprolactone => 6-Hydroxyhexanoic acid. epsilon-Caprolactone + H2O <=> 6-Hydroxyhexanoic acid (R03751, EC 3.1.1.17). Catalysed by gluconolactonase: IAR37_16760.
* 3-Vinylcatechol => 2-Hydroxy-6-oxoocta-2,4,7-trienoate. 3-Vinylcatechol + Oxygen <=> 2-Hydroxy-6-oxoocta-2,4,7-trienoate (R05404, EC 1.13.11.2). Catalysed by catechol 2,3-dioxygenase: IAR37_07645.
* Phenylpropanoate => cis-3-(Carboxy-ethyl)-3,5-cyclo-hexadiene-1,2-diol. Phenylpropanoate + Oxygen + NADH + H+ <=> cis-3-(Carboxy-ethyl)-3,5-cyclo-hexadiene-1,2-diol + NAD+ (R06782, EC 1.14.12.19). Catalysed by 3-phenylpropionate/trans-cinnamate dioxygenase ferredoxin reductase component: IAR37_16980.
* 1-Hydroxymethylnaphthalene => 1-Naphthaldehyde. 1-Hydroxymethylnaphthalene + NAD+ <=> 1-Naphthaldehyde + NADH + H+ (R06917, EC 1.1.1.1). Catalysed by S-(hydroxymethyl)glutathione dehydrogenase / alcohol dehydrogenase: IAR37_03410; alcohol dehydrogenase, propanol-preferring: adhP (IAR37_04090).
* (2-Naphthyl)methanol => 2-Naphthaldehyde. (2-Naphthyl)methanol + NAD+ <=> 2-Naphthaldehyde + NADH + H+ (R06927, EC 1.1.1.1). Catalysed by S-(hydroxymethyl)glutathione dehydrogenase / alcohol dehydrogenase: IAR37_03410; alcohol dehydrogenase, propanol-preferring: adhP.

The pathway described above: Degradation of aromatic compounds - Brucella intermedia
KEGG pathway oin01220
Class: Pathway map
